Clostridium difficile 630 (csbl/Jenior_CdifficileGENRE_2021): Taurine and hypotaurine metabolism
Organism: Clostridioides difficile 630
4 reactions and 6 genes.
The model file names no subsystems; reactions are grouped by the subsystem or pathway that their identifiers have in BiGG, VMH, KEGG or MetaCyc, so a group may be only a fragment of its pathway.

reaction | equation | compartment | EC | gene rule | PMID
rxn01231_c: 3-Sulfo-L-alanine carboxy-lyase (taurine-forming) | H+ + L-Cysteate ⇌ CO2 + Taurine | cytosol | 4.1.1.-, 4.1.1.15, 4.1.1.29 | 272563.8.peg.927 | -
rxn14301_c: L-arginine:taurine amidinotransferase | L-Arginine + Taurine ⇌ Ornithine + Taurocyamine | cytosol | 2.1.4.1 | 272563.8.peg.2218 or 272563.8.peg.2446 or 272563.8.peg.3250 | -
rxn00173_c: Phosphate acetyltransferase | Phosphate + Acetyl-CoA ⇌ CoA + Acetylphosphate | cytosol | 2.3.1.8 | 272563.120.peg.124 | -
rxn00225_c: ATP:acetate phosphotransferase | ADP + Acetylphosphate → ATP + Acetate | cytosol | 2.7.2.1, 2.7.2.15 | 272563.8.peg.1233 | -

Genes: 272563.8.peg.927, 272563.8.peg.1233, 272563.8.peg.2218, 272563.8.peg.2446, 272563.8.peg.3250, 272563.120.peg.124